reductive TCA cycle I in an organism or community that the file does not name
Subsystem of output_orthofinder_from_UTI89 (PaulineGHG/aucomana), a genome-scale metabolic model of an organism or community that the file does not name. It holds 10 reactions and 20 genes.

1. aconitate hydratase 2
   citrate <=> cis-aconitate + H2O  (cytosol)
   Genes: (SF0892) or (SF0115) or (SF1280)

2. cis-aconitate hydratase
   cis-aconitate + H2O <=> D-threo-isocitrate  (cytosol)
   Genes: (SF0892) or (SF0115) or (SF1280)

3. NADP Isocitrate dehydrogenase
   D-threo-isocitrate + NADP+ <=> 2-oxoglutarate + CO2 + NADPH  (cytosol)
   Genes: SF1155

4. fumarate hydratase class II
   (S)-malate <=> H2O + fumarate  (cytosol)
   Genes: (SF1635) or (SF4101) or (SF1634)

5. fumarate reductase 13 kDa hydrophobic protein
   a menaquinol + fumarate <=> a menaquinone + succinate  (cytosol)
   Genes: (SF4311) or (SF4312) or (SF4310) or (SF4309)

6. succinyl-CoA synthetase
   succinate + CoA + ATP <=> succinyl-CoA + ADP + phosphate  (cytosol)
   Genes: (SF0568) or (SF0569) or (SF0568)

7. malate dehydrogenase
   (S)-malate + NAD+ <=> oxaloacetate + NADH + H+  (cytosol)
   Genes: (SF0751) or (SF3619) or (SF1746) or (SF3276)

8. phosphoenolpyruvate synthase
   H2O + ATP + pyruvate <=> 2 H+ + phosphate + phosphoenolpyruvate + AMP  (cytosol)
   Genes: SF1528

9. phosphoenolpyruvate carboxylase subunit
   phosphoenolpyruvate + hydrogencarbonate => phosphate + oxaloacetate  (cytosol)
   Genes: SF4033

10. putative electron transport protein YccM
   2 an oxidized ferredoxin [iron-sulfur] cluster + pyruvate + CoA <=> acetyl-CoA + CO2 + 2 a reduced ferredoxin [iron-sulfur] cluster + H+  (cytosol)
   Genes: SF0994

Genes: SF0892, SF0115, SF1280, SF1635, SF4101, SF1634, SF1155, SF0751, SF3619, SF1746, SF3276, SF4033, SF1528, SF0994, SF4311, SF4312, SF4310, SF4309, SF0568, SF0569